Ribosome biogenesis in eukaryotes - Enterobacter sp. SES19
KEGG pathway ente03008
Organism: Enterobacter sp. SES19 (Prokaryotes > Bacteria > Enterobacteria > Enterobacter)
Genes are placed on KEGG's reference pathway by orthology. The organism may not use every step.
Only part of this genome's gene assignments is listed here.
Class: Genetic Information Processing > Translation

Genes:
  rnc (GXP72_17315): ribonuclease III [K03685; EC 3.1.26.3]
  orn (GXP72_02085): oligoribonuclease [K13288; EC 3.1.-.-]
